One subsystem of Path2Models BMID000000140229, a genome-scale metabolic model of Corynebacterium diphtheriae (strain VA01): 7 reactions and 7 genes.
The model assigns no subsystems; reactions are grouped by the KEGG pathway of their KEGG reaction, so a group may be only a fragment of its pathway. Arrows are two-way because the pipeline did not curate directions.

reaction | equation | compartment | EC | gene rule | PMID
ATP:(R)-glycerate 3-phosphotransferase | H(+) + 3-phospho-D-glycerate + ADP <-> D-glycerate + ATP | intracellular | 2.7.1.31 | CDVA01_1423 or MetaCyc_GHYD_1461_MONOMER | -
acyl-CoA:1-acyl-sn-glycerol-3-phosphate 2-O-acyltransferase | a 1,2-diacylglycerol-3-phosphate + CoA <-> 1-acyl-sn-glycerol 3-phosphate + acyl-CoA | intracellular | 2.3.1.51 | CDVA01_1491 or MetaCyc_GHYD_1529_MONOMER | -
acyl-CoA:sn-glycerol-3-phosphate 1-O-acyltransferase | CoA + 1-acyl-sn-glycerol 3-phosphate <-> acyl-CoA + sn-glycerol 3-phosphate(2-) | intracellular | 2.3.1.15 | - | -
ATP:glycerol 3-phosphotransferase | H(+) + sn-glycerol 3-phosphate(2-) + ADP <-> ATP + alditol | intracellular | 2.7.1.30 | CDVA01_2040 or MetaCyc_GHYD_2100_MONOMER | -
glycerol:NAD+ 2-oxidoreductase | H(+) + NADH(2-) + glycerone <-> NAD(+) + alditol | intracellular | 1.1.1.1, 1.1.1.14, 1.1.1.287, 1.1.1.6, 1.1.99.22 | CDVA01_1739 | -
glycerol:NADP+ 2-oxidoreductase (glycerone-forming) | H(+) + glycerone + NADPH <-> NADP(+) + alditol | intracellular | 1.1.1.-, 1.1.1.156 | CDVA01_1739 | -
sn-glycerol-3-phosphate phosphohydrolase | H2O + sn-glycerol 3-phosphate(2-) <-> alditol + phosphate | intracellular | 3.1.3.21 | CDVA01_2040 | -

Subsystem: Glycerolipid metabolism